Purine catabolism in Escherichia coli O26 H11 str CFSAN001629
Subsystem of AGORA2 Escherichia coli O26 H11 str CFSAN001629, a genome-scale metabolic model of Escherichia coli O26 H11 str CFSAN001629, version 2.01. It holds 14 reactions and 16 genes.

reaction | equation | compartment | EC | gene rule | PMID
5aizc decarboxylase | 5-amino-1-(5-phospho-D-ribosyl)imidazole-4-carboxylate + H+ -> 5-amino-1-(5-phospho-D-ribosyl)imidazole + CO2 | cytosol | 4.1.1.21 | (CFSAN001629_RS24165 and CFSAN001629_RS24170) or CFSAN001629_RS24170 or CFSAN001629_RS24165 | -
Adenosine Deaminase | Adenosine + H2O + H+ -> Inosine + Ammonium | cytosol | 3.5.4.4 | CFSAN001629_RS08835 | -
Purine-Nucleoside Phosphorylase (Inosine) | Inosine + phosphate <-> Hypoxanthine + alpha-D-Ribose 1-phosphate | cytosol | 2.4.2.1, 2.4.2.15 | CFSAN001629_RS20830 or CFSAN001629_RS01000 | -
Purine-Nucleoside Phosphorylase (Deoxyinosine) | Deoxyinosine + phosphate <-> 2-Deoxy-D-ribose 1-phosphate + Hypoxanthine | cytosol | 2.4.2.1, 2.4.2.4 | CFSAN001629_RS20830 or CFSAN001629_RS01000 | -
Purine-Nucleoside Phosphorylase (Deoxyadenosine) | 2-deoxyadenosine + phosphate <-> 2-Deoxy-D-ribose 1-phosphate + Adenine | cytosol | 2.4.2.1 | CFSAN001629_RS20830 or CFSAN001629_RS01000 | -
Purine-Nucleoside Phosphorylase (Deoxyguanosine) | Deoxyguanosine + phosphate <-> 2-Deoxy-D-ribose 1-phosphate + Guanine | cytosol | 2.4.2.1, 2.4.2.4 | CFSAN001629_RS20830 or CFSAN001629_RS01000 | -
Purine-Nucleoside Phosphorylase (Guanosine) | Guanosine + phosphate <-> Guanine + alpha-D-Ribose 1-phosphate | cytosol | 2.4.2.1, 2.4.2.15 | CFSAN001629_RS20830 or CFSAN001629_RS01000 | -
adenosine hydrolase | Adenosine + H2O -> Adenine + D-ribose | cytosol | 3.2.2.8 | CFSAN001629_RS20610 or CFSAN001629_RS16745 | -
allantoinase | Allantoin + H2O -> allantoate + H+ | cytosol | 3.5.2.5 | CFSAN001629_RS24215 | -
5-Nucleotidase (IMP) | H2O + IMP -> Inosine + phosphate | cytosol | 3.1.3.5, 3.1.3.99 | CFSAN001629_RS09995 | -
ureidoglycolate dehydrogenase | NAD+ + (-)-Ureidoglycolate -> H+ + NADH + Oxalureate | cytosol | 1.1.1.154 | CFSAN001629_RS24195 | -
(S)-urdglyc[c]:nad[c]P+ oxidoreductase | NADP+ + (-)-Ureidoglycolate <-> H+ + NADPH + Oxalureate | cytosol | 1.1.1.154 | CFSAN001629_RS24195 | -
Xanthine phosphoribosyltransferase, reversible | Diphosphate + Xanthosine 5-phosphate <-> 5-Phospho-alpha-D-ribose 1-diphosphate + Xanthine | cytosol | 2.4.2.22, 2.4.2.8 | CFSAN001629_RS25245 or CFSAN001629_RS19480 | -
Xanthine:NAD+ Oxidoreductase | H2O + NAD+ + Xanthine -> H+ + NADH + Urate | cytosol | 1.17.1.4 | CFSAN001629_RS19365 or (CFSAN001629_RS20205 and CFSAN001629_RS20200 and CFSAN001629_RS20210) | -